One subsystem of 883081.3 (emmamglass/ProbioticsAndWomensHealth), a genome-scale metabolic model of Alloiococcus otitis ATCC 51267: 3 reactions and 3 genes.
The model file names no subsystems; reactions are grouped by the subsystem or pathway that their identifiers have in BiGG, VMH, KEGG or MetaCyc, so a group may be only a fragment of its pathway.
Identifiers like dpm:FNV33_04060 are KEGG genes, often of other species, which seem to stand in for this genome's matching genes.

1. Biotin:CoA ligase (AMP-forming), EC 6.2.1.11, 6.3.4.10, 6.3.4.11
   BIOT + ATP → Biotinyl-5-AMP + PPi  (cytosol)
   Genes: dpm:FNV33_04060 or wci:WS105_0555

2. Biotinyl-5'-AMP:apo-[carboxylase] ligase (AMP-forming), EC 6.3.4.10, 6.3.4.11, 6.3.4.15
   Apo-[carboxylase] + Biotinyl-5-AMP ⇌ AMP + Holo-[carboxylase] + 2 H+  (cytosol)
   Genes: dpm:FNV33_04060 or wci:WS105_0555

3. 7,8-Diaminononanoate:carbon-dioxide cyclo-ligase, EC 6.3.3.3
   7-8-Diaminononanoate + ATP + CO2 → Dethiobiotin + ADP + Phosphate + 3 H+  (cytosol)
   Genes: sgl:SG1466

Subsystem: Biotin metabolism